SRR9220350.asm1 (Gibbons-Lab/2021_microbiome_course_data): Amino acids and related molecules
Organism: an organism or community that the file does not name
18 reactions and 19 genes.
The model file names no subsystems; reactions are grouped by the subsystem or pathway that their identifiers have in BiGG, VMH, KEGG or MetaCyc, so a group may be only a fragment of its pathway.

reaction | equation | compartment | EC | gene rule | PMID
APATi: Tetrahydrodipicolinate acetyltransferase | Acetyl-CoA + H2O + 2,3,4,5-Tetrahydrodipicolinate ⇌ N Acetyl L 2 amino 6 oxopimelate + CoA | cytosol | 2.3.1.-, 2.3.1.89 | k141_44_84 | -
APTA1i: Acetyl L L diaminopimelate aminotransferase | N Acetyl L 2 amino 6 oxopimelate + L-Glutamate → N6 Acetyl LL 2 6 diaminopimelate + 2-Oxoglutarate | cytosol | - | k141_190_20 | -
ADPDA: N6 acetyl LL 2 6 diaminoheptanedioate amidohydrolase | N6 Acetyl LL 2 6 diaminopimelate + H2O ⇌ LL-2,6-Diaminoheptanedioate + Acetate | cytosol | - | k141_198_13 | -
HSTPTr: Histidinol phosphate transaminase | L-Glutamate + 3-(Imidazol-4-yl)-2-oxopropyl phosphate ⇌ 2-Oxoglutarate + L-Histidinol phosphate | cytosol | 2.6.1.9 | k141_233_20 | -
ORNTA_1: Ornithine transaminase | 2-Oxoglutarate + L Ornithine → L-Glutamate 5-semialdehyde + L-Glutamate | cytosol | 2.6.1.13 | k141_188_70 | -
GGTAe2: Gamma glutamyltransferase | Reduced glutathione + H2O ⇌ Cys Gly + L-Glutamate | extracellular space | 3.4.19.13 | k141_14_18 | -
HIBD: 3 hydroxyisobutyrate dehydrogenase | 3-Hydroxy-2-methylpropanoate + NAD+ → 2-Methyl-3-oxopropanoate + H+ + NADH | cytosol | - | k141_147_88 or k141_160_95 | -
IG3PS_1: Imidazole glycerol 3 phosphate synthase | L-Glutamine + 5-[(5-phospho-1-deoxyribulos-1-ylamino)methylideneamino]-1-(5-phosphoribosyl)imidazole-4-carboxamide → 5-Amino-1-(5-Phospho-D-ribosyl)imidazole-4-carboxamide + D-erythro-1-(Imidazol-4-yl)glycerol 3-phosphate + L-Glutamate + H+ | cytosol | 2.4.2.-, 4.1.3.- | k141_233_24 or (k141_233_22 and k141_233_24) | -
IGPDH_1: Imidazoleglycerol phosphate dehydratase | D-erythro-1-(Imidazol-4-yl)glycerol 3-phosphate → H2O + 3-(Imidazol-4-yl)-2-oxopropyl phosphate | cytosol | 4.2.1.19 | k141_233_21 | -
METSR_S1: L methionine S oxide reductase  trdrd | L Methionine S oxide + Reduced thioredoxin → H2O + L-Methionine + Oxidized thioredoxin | cytosol | 1.8.4.13, 1.8.4.14 | k141_220_90 | -
METSR_R2: L methionine R oxide  H2O2 | Hydrogen peroxide + L-Methionine → H2O + L methionine R oxide | cytosol | - | k141_130_107 | -
METSR_R1: L methionine R oxide reductase  trdrd | L methionine R oxide + Reduced thioredoxin → H2O + L-Methionine + Oxidized thioredoxin | cytosol | - | k141_130_107 | -
MMSDHir: Methylmalonate semialdehyde dehydrogenase  acylating | CoA + S Methylmalonate semialdehyde + NAD+ → CO2 + NADH + Propanoyl-CoA | cytosol | - | k141_34_30 | -
OCBT_1: Ornithine carbamoyltransferase | Carbamoyl phosphate + L Ornithine ⇌ L-Citrulline + H+ + Phosphate | cytosol | 2.1.3.3 | k141_220_112 or k141_220_118 | -
PRAMPC_1: Phosphoribosyl AMP cyclohydrolase | H2O + 1-(5-Phosphoribosyl)-AMP → 1-(5-Phosphoribosyl)-5-[(5-phosphoribosylamino)methylideneamino]imidazole-4-carboxamide | cytosol | 3.5.4.19 | k141_233_25 | -
SHSL3: O succinylhomoserine lyase  methanethiol | Methanethiol + O-Succinyl-L-homoserine → H+ + L-Methionine + Succinate | cytosol | 4.2.99.9 | k141_147_29 | -
TRPAS1: Tryptophanase  L cysteine | L-Cysteine + H2O → Hydrogen sulfide + Ammonium + Pyruvate | cytosol | 4.4.1.1, 4.4.1.28, 4.4.1.8 | k141_147_29 | -
UNK5: 2 keto 4 methylthiobutyrate transamination | 2-keto-4-methylthiobutyrate + L-Aspartate → L-Methionine + Oxaloacetate | cytosol | - | k141_51_93 | -